One subsystem of SRR9220159.asm1 (Gibbons-Lab/2021_microbiome_course_data), a genome-scale metabolic model of an organism or community that the file does not name: 3 reactions and 5 genes.
The model file names no subsystems; reactions are grouped by the subsystem or pathway that their identifiers have in BiGG, VMH, KEGG or MetaCyc, so a group may be only a fragment of its pathway.

- 7,8-Dihydrofolate + H+ + NADH → NAD+ + 5,6,7,8-Tetrahydrofolate in the cytosol. Dihydrofolate reductase (NAD+) (EC 1.5.1.3), encoded by k141_215_28 or k141_253_115. KEGG R00936; MetaNetX MNXR97402.
- S Aminomethyldihydrolipoylprotein CH6NS2X + 5,6,7,8-Tetrahydrofolate → Dihydrolipolprotein H2S2X + 5,10-Methylenetetrahydrofolate + Ammonium in the cytosol. Glycine cleavage complex (EC 2.1.2.10), encoded by k141_206_66 or (k141_206_66 and k141_206_67). KEGG R04125; MetaNetX MNXR100068.
- N1-(5-Phospho-D-ribosyl)glycinamide + H2O + 5,10-Methenyltetrahydrofolate → N2-Formyl-N1-(5-phospho-D-ribosyl)glycinamide + 2 H+ + 5,6,7,8-Tetrahydrofolate in the cytosol. FGFT_1, encoded by k141_42_13.

Subsystem: One carbon pool by folate